Transport, Inner Membrane in Oxynema acuminatum PCC 6304
Subsystem of KBase model GCF_000317105.1, a genome-scale metabolic model of Oxynema acuminatum PCC 6304. It holds 10 reactions and 10 genes.
The model file names no subsystems; reactions are grouped by the subsystem or pathway that their identifiers have in BiGG, VMH, KEGG or MetaCyc, so a group may be only a fragment of its pathway.

reaction | equation | compartment | EC | gene rule | PMID
rxn05158_c0: ATP phosphohydrolase (glycerol-3-phosphate-importing) | H2O [cytosol] + ATP [cytosol] + Glycerol-3-phosphate [extracellular space] → ADP [cytosol] + Phosphate [cytosol] + H+ [cytosol] + Glycerol-3-phosphate [cytosol] | several | 3.6.3.20, 7.6.2.j | OSCIL6304_RS01685 | -
rxn05175_c0: spermidine transport via ABC system | H2O [cytosol] + ATP [cytosol] + Spermidine [extracellular space] → ADP [cytosol] + Phosphate [cytosol] + H+ [cytosol] + Spermidine [cytosol] | several | 3.6.3.31 | OSCIL6304_RS04875 and OSCIL6304_RS04895 and OSCIL6304_RS04880 and OSCIL6304_RS07405 and OSCIL6304_RS04885 | -
rxn05163_c0: putrescine transport via ABC system | H2O [cytosol] + ATP [cytosol] + Putrescine [extracellular space] → ADP [cytosol] + Phosphate [cytosol] + H+ [cytosol] + Putrescine [cytosol] | several | 3.6.3.31 | OSCIL6304_RS04875 and OSCIL6304_RS04895 and OSCIL6304_RS04880 and OSCIL6304_RS07405 and OSCIL6304_RS04885 | -
rxn05173_c0: L-arabinose transport via ABC system | H2O [cytosol] + ATP [cytosol] + L-Arabinose [extracellular space] → ADP [cytosol] + Phosphate [cytosol] + H+ [cytosol] + L-Arabinose [cytosol] | several | - | OSCIL6304_RS20860 | -
rxn05608_c0: ATP phosphohydrolase (disaccharide-importing) | H2O [cytosol] + ATP [cytosol] + Amylotriose [extracellular space] → ADP [cytosol] + Phosphate [cytosol] + H+ [cytosol] + Amylotriose [cytosol] | several | 3.6.3.18 | OSCIL6304_RS20855 | -
rxn05170_c0: Maltose-ABC transport | H2O [cytosol] + ATP [cytosol] + Maltose [extracellular space] → ADP [cytosol] + Phosphate [cytosol] + H+ [cytosol] + Maltose [cytosol] | several | 3.6.3.18, 3.6.3.19, 3.A.1.1.- | OSCIL6304_RS20860 or OSCIL6304_RS20855 | -
rxn05181_c0: Glycine betaine transport via ABC system | H2O [cytosol] + ATP [cytosol] + BET [extracellular space] → ADP [cytosol] + Phosphate [cytosol] + H+ [cytosol] + BET [cytosol] | several | 3.A.1.12.- | OSCIL6304_RS10580 or OSCIL6304_RS31960 | -
rxn05165_c0: nonpolar-amino-acid-transporting ATPase | H2O [cytosol] + ATP [cytosol] + L-Proline [extracellular space] → ADP [cytosol] + Phosphate [cytosol] + H+ [cytosol] + L-Proline [cytosol] | several | 3.6.3.22 | OSCIL6304_RS10580 or OSCIL6304_RS31960 | -
rxn10174_c0: maltohexaose transport via ABC system | H2O [cytosol] + ATP [cytosol] + Maltohexaose [extracellular space] → ADP [cytosol] + Phosphate [cytosol] + H+ [cytosol] + Maltohexaose [cytosol] | several | - | OSCIL6304_RS20855 | -
rxn05147_c0: D-Glucose-ABC transport | H2O [cytosol] + ATP [cytosol] + D-Glucose [extracellular space] → ADP [cytosol] + Phosphate [cytosol] + D-Glucose [cytosol] + H+ [cytosol] | several | 7.5.2.- | OSCIL6304_RS20860 | -

Genes: OSCIL6304_RS01685, OSCIL6304_RS04875, OSCIL6304_RS04895, OSCIL6304_RS04880, OSCIL6304_RS07405, OSCIL6304_RS04885, OSCIL6304_RS20860, OSCIL6304_RS20855, OSCIL6304_RS10580, OSCIL6304_RS31960